Lactobacillus taiwanensis strain 114t (Tjmoutinho/Lactobacillus): Galactose metabolism
Organism: Lactobacillus taiwanensis
15 reactions and 14 genes.
The model file names no subsystems; reactions are grouped by the subsystem or pathway that their identifiers have in BiGG, VMH, KEGG or MetaCyc, so a group may be only a fragment of its pathway.

reaction | equation | compartment | EC | gene rule | PMID
rxn02316_c: UTP:D-Tagatose 6-phosphate 1-phosphotransferase | UTP + D-Tagatose 6-phosphate <=> UDP + H+ + D-Tagatose 1,6-biphosphate | cytosol | 2.7.1.11 | 508451_._11_._peg_._1268 or 508451_._11_._peg_._1269 | -
rxn02315_c: CTP:D-Tagatose 6-phosphate 1-phosphotransferase | CTP + D-Tagatose 6-phosphate <=> H+ + CDP + D-Tagatose 1,6-biphosphate | cytosol | 2.7.1.11 | 508451_._11_._peg_._1268 or 508451_._11_._peg_._1269 | -
rxn02314_c: ATP:D-tagatose-6-phosphate 1-phosphotransferase | ATP + D-Tagatose 6-phosphate <=> ADP + H+ + D-Tagatose 1,6-biphosphate | cytosol | 2.7.1.11, 2.7.1.144, 2.7.1.56 | 508451_._11_._peg_._2101 or 508451_._11_._peg_._131 or (508451_._11_._peg_._1268 or 508451_._11_._peg_._1269) or 508451_._11_._peg_._7 | -
rxn02317_c: ITP:D-Tagatose 6-phosphate 1-phosphotransferase | ITP + D-Tagatose 6-phosphate <=> H+ + IDP + D-Tagatose 1,6-biphosphate | cytosol | 2.7.1.11 | 508451_._11_._peg_._1268 or 508451_._11_._peg_._1269 | -
rxn00787_c: D-tagatose 1,6-bisphosphate D-glyceraldehyde-3-phosphate-lyase (glycerone-phosphate-forming) | D-Tagatose 1,6-biphosphate <=> Glycerone-phosphate + Glyceraldehyde3-phosphate | cytosol | 4.1.2.40 | 508451_._11_._peg_._56 | -
rxn00214_c: UDPglucose 4-epimerase | UDP-glucose <=> UDP-galactose | cytosol | 5.1.3.2 | 508451_._11_._peg_._13 or 508451_._11_._peg_._1394 | -
rxn00358_c: UDP-D-galactopyranose furanomutase | UDP-galactose <=> UDP-D-galacto-1,4-furanose | cytosol | 5.4.99.9 | 508451_._11_._peg_._1739 | -
rxn00355_c: UTP:alpha-D-galactose-1-phosphate uridylyltransferase | UTP + D-Galactose 1-phosphate <=> PPi + UDP-galactose | cytosol | 2.7.7.10 | 508451_._11_._peg_._2141 or 508451_._11_._peg_._6 | -
rxn02596_c: a-galactosidase (stachyose) | H2O + Stachyose => Galactose + Melitose | cytosol | 3.2.1.22 | 508451_._11_._peg_._325 | -
rxn00817_c: melibiose galactohydrolase | H2O + Melibiose <=> D-Glucose + Galactose | cytosol | 3.2.1.22 | 508451_._11_._peg_._325 | -
rxn00808_c: ATP:D-galactose 1-phosphotransferase | ATP + Galactose <=> ADP + H+ + D-Galactose 1-phosphate | cytosol | 2.7.1.6 | 508451_._11_._peg_._7 | -
rxn00818_c: Raffinose galactohydrolase | H2O + Melitose => Sucrose + Galactose | cytosol | 3.2.1.22 | 508451_._11_._peg_._325 | -
rxn00575_c: sucrose glucohydrolase | H2O + Sucrose => D-Glucose + D-Fructose | cytosol | 3.2.1.10, 3.2.1.20, 3.2.1.48 | 508451_._11_._peg_._1842 | -
rxn02332_c: Lactose 6-phosphate 6-phosphogalactohydrolase | H2O + Lactose-6-phosphate => beta-D-Glucose + 6-Phospho-D-galactose | cytosol | 3.2.1.85 | 508451_._11_._peg_._1929 | -
rxn03838_c: rxn03838 | H2O + Manninotriose => Galactose + Melibiose | cytosol | 3.2.1.22 | 508451_._11_._peg_._325 | -